Purine metabolism in Ruminococcus sp. JC304
Subsystem of 1095771.0 (lanl/friendlyNets), a genome-scale metabolic model of Ruminococcus sp. JC304. It holds 57 reactions and 36 genes.
The model file names no subsystems; reactions are grouped by the subsystem or pathway that their identifiers have in BiGG, VMH, KEGG or MetaCyc, so a group may be only a fragment of its pathway.

reaction | equation | compartment | EC | gene rule | PMID
XTP pyrophosphohydrolase | XTP + H2O => XMP + PPi + 2 H+ | cytosol | 3.6.1.-, 3.6.1.19, 3.6.1.66 | MCR5729814.1 | -
Xanthosine-5'-phosphate:L-glutamine amido-ligase (AMP-forming) | H2O + ATP + L-Glutamine + XMP => PPi + AMP + L-Glutamate + 3 H+ + GMP | cytosol | 6.3.5.2 | MCR5729549.1 or MCR5729549.1 | -
Guanosine 5'-monophosphate phosphohydrolase | GMP + H2O => Guanosine + Phosphate | cytosol | 3.1.3.5 | MCR5730858.1 | -
guanosine:phosphate alpha-D-ribosyltransferase | Phosphate + Guanosine <=> Guanine + Ribose 1-phosphate | cytosol | 2.4.2.1, 2.4.2.15 | MCR5730035.1 | -
GMP:diphosphate 5-phospho-alpha-D-ribosyltransferase | PRPP + Guanine => PPi + H+ + GMP | cytosol | 2.4.2.22, 2.4.2.7, 2.4.2.8 | MCR5730548.1 or MCR5729246.1 | -
ATP:GMP phosphotransferase | ATP + H+ + GMP <=> ADP + GDP | cytosol | 2.7.4.8 | MCR5728964.1 | -
Deoxyguanosine:orthophosphate ribosyltransferase | Phosphate + Deoxyguanosine <=> Guanine + deoxyribose-1-phosphate | cytosol | 2.4.2.1, 2.4.2.4 | MCR5730035.1 | -
Deoxyadenosine:orthophosphate ribosyltransferase | Deoxyadenosine + Phosphate <=> Adenine + deoxyribose-1-phosphate | cytosol | 2.4.2.1 | MCR5730035.1 | -
AMP:diphosphate phospho-D-ribosyltransferase | PRPP + Adenine => PPi + AMP + H+ | cytosol | 2.4.2.7, 2.4.2.8 | MCR5729484.1 | -
Adenosine:phosphate alpha-D-ribosyltransferase | Phosphate + Adenosine <=> Adenine + Ribose 1-phosphate | cytosol | 2.4.2.1 | MCR5730035.1 | -
inosine:phosphate alpha-D-ribosyltransferase | Phosphate + Inosine <=> Ribose 1-phosphate + HYXN | cytosol | 2.4.2.1, 2.4.2.15 | MCR5730035.1 | -
IMP:diphosphate phospho-D-ribosyltransferase | PRPP + HYXN => IMP + PPi + H+ | cytosol | 2.4.2.8 | MCR5730548.1 or MCR5729246.1 | -
IMP:L-aspartate ligase (GDP-forming) | GTP + L-Aspartate + IMP => Phosphate + GDP + 2 H+ + Adenylosuccinate | cytosol | 6.3.4.4 | MCR5731203.1 or MCR5729787.1 | -
N6-(1,2-dicarboxyethyl)AMP AMP-lyase (fumarate-forming) | Adenylosuccinate <=> Fumarate + AMP | cytosol | 4.3.2.2 | MCR5729115.1 or MCR5729115.1 | -
1-(5'-Phosphoribosyl)-5-amino-4-(N-succinocarboxamide)-imidazole AMP-lyase | SAICAR <=> H+ + Fumarate + AICAR | cytosol | 4.3.2.2 | MCR5729115.1 | -
1-(5'-Phosphoribosyl)-5-amino-4-imidazolecarboxamide:pyrophosphate phosphoribosyltransferase | AICAR + PPi + H+ <=> 5-Amino-4-imidazolecarboxyamide + PRPP | cytosol | 2.4.2.7 | MCR5729484.1 | -
5-phosphoribosylamine:diphosphate phospho-alpha-D-ribosyltransferase (glutamate-amidating) | H2O + L-Glutamine + PRPP => 5-Phosphoribosylamine + PPi + L-Glutamate + H+ | cytosol | 2.4.2.14 | MCR5729513.1 or MCR5730716.1 | -
5-Phospho-D-ribosylamine:glycine ligase (ADP-forming) | ATP + Glycine + 5-Phosphoribosylamine => ADP + Phosphate + H+ + GAR | cytosol | 6.3.4.13 | MCR5730689.1 | -
10-Formyltetrahydrofolate:5'-phosphoribosylglycinamide formyltransferase | 10-Formyltetrahydrofolate + GAR <=> H+ + Tetrahydrofolate + N-Formyl-GAR | cytosol | 2.1.2.2 | MCR5730743.1 | -
10-Formyltetrahydrofolate:5'-phosphoribosyl-5-amino-4-imidazolecarboxamide formyltransferase | 10-Formyltetrahydrofolate + AICAR <=> Tetrahydrofolate + FAICAR | cytosol | 2.1.2.3 | MCR5728860.1 | -
IMP 1,2-hydrolase (decyclizing) | H2O + IMP <=> FAICAR | cytosol | 2.1.2.3, 3.5.4.10 | MCR5730746.1 | -
5'-Phosphoribosylformylglycinamide:L-glutamine amido-ligase (ADP-forming) | H2O + ATP + L-Glutamine + N-Formyl-GAR => ADP + Phosphate + L-Glutamate + H+ + 5'-Phosphoribosylformylglycinamidine | cytosol | 6.3.5.3 | (MCR5731024.1 or MCR5728909.1) and (MCR5731024.1 or MCR5728909.1) | -
2-(Formamido)-N1-(5-phosphoribosyl)acetamidine cyclo-ligase (ADP-forming) | 5'-Phosphoribosylformylglycinamidine + ATP => AIR + ADP + Phosphate + H+ | cytosol | 6.3.3.1 | MCR5730715.1 | -
Inosine 5'-monophosphate phosphohydrolase | H2O + IMP => Phosphate + Inosine | cytosol | 3.1.3.5, 3.1.3.99 | MCR5730858.1 | -
IMP:NAD+ oxidoreductase | H2O + NAD + IMP <=> NADH + H+ + XMP | cytosol | 1.1.1.205 | MCR5729686.1 | -
Xanthosine 5'-phosphate phosphohydrolase | H2O + XMP => Xanthosine + Phosphate | cytosol | 3.1.3.5 | MCR5730858.1 | -
Xanthosine:orthophosphate ribosyltransferase | Phosphate + Xanthosine <=> XAN + Ribose 1-phosphate | cytosol | 2.4.2.-, 2.4.2.1 | MCR5730035.1 | -
Deoxyinosine:orthophosphate ribosyltransferase | Deoxyinosine + Phosphate <=> HYXN + deoxyribose-1-phosphate | cytosol | 2.4.2.1, 2.4.2.4 | MCR5730035.1 | -
ATP:guanosine 5'-phosphotransferase | ATP + Guanosine => ADP + H+ + GMP | cytosol | 2.7.1.73 | - | -
guanosine-3',5'-bis(diphosphate) 3'-diphosphohydrolase | Guanosine 3',5'-bis(diphosphate) + H2O => GDP + PPi | cytosol | 3.1.7.2 | MCR5730025.1 or MCR5730722.1 or MCR5730377.1 | -
Inosine 5'-triphosphate pyrophosphohydrolase | ITP + H2O => PPi + 2 H+ + IMP | cytosol | 3.6.1.-, 3.6.1.19, 3.6.1.8 | MCR5729814.1 | -
2'-Deoxyguanosine 5'-triphosphate:oxydized-thioredoxin 2'-oxidoreductase | GTP + trdrd => H2O + dGTP + trdox | cytosol | 1.17.4.2 | MCR5729922.1 or MCR5730471.1 | -
dGTP:pyruvate 2-O-phosphotransferase | dGTP + Pyruvate <=> dGDP + Phosphoenolpyruvate + H+ | cytosol | 2.7.1.40 | MCR5729635.1 or MCR5730346.1 | -
dATP:pyruvate 2-O-phosphotransferase | Pyruvate + dATP <=> Phosphoenolpyruvate + H+ + dADP | cytosol | 2.7.1.40 | MCR5729635.1 or MCR5730346.1 | -
ATP:(d)GMP phosphotransferase | ATP + H+ + dGMP <=> ADP + dGDP | cytosol | 2.7.4.12, 2.7.4.8 | MCR5728964.1 | -
2'-Deoxyguanosine 5'-triphosphate diphosphohydrolase | H2O + dGTP => PPi + 2 H+ + dGMP | cytosol | 3.6.1.-, 3.6.1.19 | MCR5730308.1 | -
2'-Deoxyguanosine 5'-monophosphate phosphohydrolase | dGMP + H2O => Deoxyguanosine + Phosphate | cytosol | 3.1.3.5 | MCR5730858.1 | -
ATP:deoxyguanosine 5'-phosphotransferase | ATP + Deoxyguanosine => ADP + H+ + dGMP | cytosol | 2.7.1.113 | - | -
Adenosine 5'-monophosphate phosphohydrolase | H2O + AMP => Adenosine + Phosphate | cytosol | 3.1.3.5 | MCR5730858.1 | -
ATP:adenosine 5'-phosphotransferase | ATP + Adenosine => ADP + AMP + H+ | cytosol | 2.7.1.20, 2.7.1.74 | - | -
5-carboxyamino-1-(5-phospho-D-ribosyl)imidazole carboxymutase | 5-phosphoribosyl-5-carboxyaminoimidazole <=> 5'-Phosphoribosyl-4-carboxy-5-aminoimidazole | cytosol | 5.4.99.18 | MCR5730719.1 | -
1-(5-Phosphoribosyl)-5-amino-4-carboxyimidazole:L-aspartate ligase (ADP-forming) | 5'-Phosphoribosyl-4-carboxy-5-aminoimidazole + ATP + L-Aspartate => SAICAR + ADP + Phosphate + H+ | cytosol | 6.3.2.6 | MCR5730717.1 | -
ADPribose ribophosphohydrolase | ADPribose + H2O => AMP + 2 H+ + ribose-5-phosphate | cytosol | 3.6.1.-, 3.6.1.13, 3.6.1.21 | MCR5729649.1 | -
GTP:pyruvate 2-O-phosphotransferase | Pyruvate + GTP => GDP + Phosphoenolpyruvate + H+ | cytosol | 2.7.1.40 | MCR5729635.1 or MCR5730346.1 | -
ATP:GTP 3'-diphosphotransferase | ATP + GTP => Guanosine 5'-triphosphate,3'-diphosphate + AMP + 2 H+ | cytosol | 2.7.6.5 | MCR5729360.1 or MCR5729200.1 or MCR5730025.1 or MCR5730722.1 or MCR5730377.1 | -
GTP phosphohydrolase (vesicle-releasing) | H2O + GTP => Phosphate + GDP + H+ | cytosol | 3.6.1.15, 3.6.1.5, 3.6.5.1 | MCR5731206.1 | -
GTP diphosphohydrolase (diphosphate-forming) | H2O + GTP => PPi + 2 H+ + GMP | cytosol | 3.6.1.19, 3.6.1.8 | MCR5730308.1 | -
2'-Deoxyguanosine 5'-diphosphate:oxidized-thioredoxin 2'-oxidoreductase | GDP + trdrd => H2O + dGDP + trdox | cytosol | 1.17.4.1 | MCR5729042.1 | -
ATP diphosphohydrolase (diphosphate-forming) | H2O + ATP => PPi + AMP + 2 H+ | cytosol | 3.6.1.8 | MCR5730308.1 | -
2'-Deoxyinosine-5'-triphosphate pyrophosphohydrolase | dITP + H2O => dIMP + PPi + 2 H+ | cytosol | 3.6.1.-, 3.6.1.19 | MCR5729814.1 | -
2'-Deoxyadenosine 5'-triphosphate:oxydized-thioredoxin 2'-oxidoreductase | ATP + trdrd => H2O + dATP + trdox | cytosol | 1.17.4.2 | MCR5729922.1 or MCR5730471.1 | -
rxn04457 | 5-Hydroxy-2-oxo-4-ureido-2,5-dihydro-1H-imidazole-5-carboxylate => (R)-Allantoin + CO2 | cytosol | - | - | -
ATP:AMP phosphotransferase | ATP + AMP + H+ => 2 ADP | cytosol | 2.7.4.3 | - | -
ATP:GDP phosphotransferase | ATP + GDP => ADP + GTP | cytosol | 2.7.4.6 | - | -
2'-Deoxyadenosine 5'-monophosphate phosphohydrolase | dAMP + H2O => Phosphate + Deoxyadenosine | cytosol | 3.1.3.5 | MCR5730858.1 | -
ATP:deoxyadenosine 5'-phosphotransferase | ATP + Deoxyadenosine => ADP + H+ + dAMP | cytosol | 2.7.1.76 | - | -
ATP:dAMP phosphotransferase | ATP + H+ + dAMP => ADP + dADP | cytosol | 2.7.4.11, 2.7.4.3 | - | -

Genes: MCR5730548.1, MCR5729246.1, MCR5730035.1, MCR5729115.1, MCR5729484.1, MCR5729814.1, MCR5730025.1, MCR5730722.1, MCR5730377.1, MCR5730858.1, MCR5729635.1, MCR5730346.1, MCR5729549.1, MCR5729922.1, MCR5730471.1, MCR5729513.1, MCR5730716.1, MCR5731203.1, MCR5729787.1, MCR5728964.1, MCR5730717.1, MCR5730746.1, MCR5730719.1, MCR5729649.1, MCR5730689.1, MCR5729360.1, MCR5729200.1, MCR5730715.1, MCR5728860.1, MCR5729686.1, MCR5731206.1, MCR5730308.1, MCR5731024.1, MCR5728909.1, MCR5729042.1, MCR5730743.1